SRR9219868.asm1 (Gibbons-Lab/2021_microbiome_course_data): Nitrogen metabolism
Organism: an organism or community that the file does not name
26 reactions and 31 genes.
The model file names no subsystems; reactions are grouped by the subsystem or pathway that their identifiers have in BiGG, VMH, KEGG or MetaCyc, so a group may be only a fragment of its pathway.

reaction | equation | compartment | EC | gene rule | PMID
42A12BOOXpp: 4-(2-Aminoethyl)-1,2-benzenediol:oxygen oxidoreductase(deaminating)(flavin-containing) | Dopamine + H2O + O2 => 3,4-Dihydroxyphenylacetaldehyde + Hydrogen peroxide + Ammonium | periplasm | 1.4.3.21, 1.4.3.4, 1.4.9.2, 1.4.99.4 | - | -
ALLTN: Allantoinase | Allantoin + H2O => Allantoate + H+ | cytosol | 3.5.2.5 | k141_246_3 | -
ALLTAMH2: Allantoate amidinohydrolase | Allantoate + H2O + 2 H+ => CO2 + Ammonium + S-ureidoglycine | cytosol | - | k141_95_17 | -
UGCIAMH: Ureidoglycine aminohydrolase | H2O + S-ureidoglycine => Ammonium + (-)-Ureidoglycolate | cytosol | - | k141_95_18 | -
UGLYCH: Ureidoglycolate hydrolase | H2O + 2 H+ + (-)-Ureidoglycolate => CO2 + Glyoxylate + 2 Ammonium | cytosol | 3.5.1.116, 3.5.3.19 | k141_246_9 | -
CBMKr: Carbamate kinase | ATP + CO2 + Ammonium <=> ADP + Carbamoyl phosphate + 2 H+ | cytosol | 2.7.2.2 | k141_110_65 or k141_95_12 | -
CYNTAH: Cyanate aminohydrolase | Cyanate + 3 H+ + Bicarbonate => 2 CO2 + Ammonium | cytosol | 4.2.1.104 | - | -
H2CO3D: Carboxylic acid dissociation | CO2 + H2O <=> Carbonic acid | cytosol | - | k141_267_11 | -
NHFRBO: NADH:flavorubredoxin oxidoreductase | H+ + Nicotinamide adenine dinucleotide - reduced + 2 Nitric oxide => H2O + Nitrous oxide + Nicotinamide adenine dinucleotide | cytosol | 1.7.1.14 | k141_60_49 and k141_60_50 | -
NO3R1bpp: Nitrate reductase (Ubiquinol-8) | Nitrate [periplasm] + Ubiquinol-8 [cytosol] => H2O [periplasm] + Nitrite [periplasm] + Ubiquinone-8 [cytosol] | several | - | (k141_105_11 and k141_105_12 and k141_105_15) or (k141_105_11 and k141_105_12 and k141_105_13 and k141_105_14 and k141_105_15) | -
NTRIR3pp: Nitrite Reductase (Ubiquinole-8, periplasm) | 2 H+ [periplasm] + Nitrite [periplasm] + 3 Ubiquinol-8 [cytosol] => 2 H2O [periplasm] + Ammonium [periplasm] + 3 Ubiquinone-8 [cytosol] | several | - | (k141_47_131 and k141_47_132 and k141_47_134) or (k141_47_131 and k141_47_132 and k141_47_133 and k141_47_134) | -
NTRIR4pp: Nitrite Reductase (Menaquinole-8, periplasm) | 2 H+ [periplasm] + 3 Menaquinol 8 [cytosol] + Nitrite [periplasm] => 2 H2O [periplasm] + 3 Menaquinone 8 [cytosol] + Ammonium [periplasm] | several | - | (k141_47_131 and k141_47_132 and k141_47_134) or (k141_47_131 and k141_47_132 and k141_47_133 and k141_47_134) | -
NO3R2bpp: Nitrate reductase (Menaquinol-8) (periplasm) | Menaquinol 8 [cytosol] + Nitrate [periplasm] => H2O [periplasm] + Menaquinone 8 [cytosol] + Nitrite [periplasm] | several | 1.7.99.4 | (k141_105_11 and k141_105_12 and k141_105_15) or (k141_105_11 and k141_105_12 and k141_105_15 and k141_105_16) | -
NODOx: Nitric oxide dioxygenase | Nicotinamide adenine dinucleotide - reduced + 2 Nitric oxide + 2 O2 => H+ + Nicotinamide adenine dinucleotide + 2 Nitrate | cytosol | 1.14.12.17 | k141_280_33 | -
NAR_syn: Ferredoxin-nitrate reductase | 2 Reduced ferredoxin + 2 H+ + Nitrate => 2 Oxidized ferredoxin + H2O + Nitrite | cytosol | 1.7.7.2 | k141_148_4 | -
NTRIR2y: Nitrite Reductase (NADPH) | 5 H+ + 3 Nicotinamide adenine dinucleotide phosphate - reduced + Nitrite => 2 H2O + 3 Nicotinamide adenine dinucleotide phosphate + Ammonium | cytosol | 1.7.1.4 | k141_195_28 | -
NTRIRx: Nitrite reductase (NADH) | 4 H+ + 3 Nicotinamide adenine dinucleotide - reduced + Nitrite => H2O + 3 Nicotinamide adenine dinucleotide + Ammonium hydroxide | cytosol | - | k141_195_28 | -
NTRIRy: Nitrite reductase (NADPH) | 4 H+ + 3 Nicotinamide adenine dinucleotide phosphate - reduced + Nitrite => H2O + 3 Nicotinamide adenine dinucleotide phosphate + Ammonium hydroxide | cytosol | 1.7.1.4 | k141_195_28 | -
NITR: Nitrate reductase (NADH) | H+ + Nicotinamide adenine dinucleotide - reduced + Nitrate => H2O + Nicotinamide adenine dinucleotide + Nitrite | cytosol | 1.7.1.1, 1.7.1.2 | k141_117_24 or k141_60_111 | -
NO3R3pp: Nitrate reductase (Cytochrome c) periplasmic | 2 Ferrocytochrome C [cytosol] + 4 H+ [cytosol] + Nitrate [cytosol] => 2 Ferricytochrome c [cytosol] + H2O [cytosol] + 2 H+ [periplasm] + Nitrite [cytosol] | several | - | (k141_43_10 and k141_43_11) or (k141_43_10 and k141_43_11 and k141_43_8) | -
NODOy: Nitric oxide dioxygenase | Nicotinamide adenine dinucleotide phosphate - reduced + 2 Nitric oxide + 2 O2 => H+ + Nicotinamide adenine dinucleotide phosphate + 2 Nitrate | cytosol | 1.14.12.17 | k141_280_33 | -
TYROXDApp: Tyramine:oxygen oxidoreductase(deaminating)(flavin-containing) (periplasm) | H2O + O2 + Tyramine => 4-Hydroxyphenylacetaldehyde + Hydrogen peroxide + Ammonium | periplasm | 1.4.3.21, 1.4.3.22, 1.4.3.4, 1.4.9.2, 1.4.99.4 | - | -
UREASE: Urea carboxylase | ATP + Bicarbonate + Urea <=> ADP + Allophanate + H+ + Phosphate | cytosol | 6.3.4.6 | k141_254_57 | -
ALPHNH: Allophanate hydrolase | Allophanate + H2O + 3 H+ => 2 CO2 + 2 Ammonium | cytosol | 3.5.1.54 | k141_254_56 or k141_254_57 or (k141_254_56 and k141_254_57) | -
GDH1: Glutamate dehydrogenase (NAD) | L-Glutamate + H2O + Nicotinamide adenine dinucleotide <=> 2-Oxoglutarate + 2 H+ + Nicotinamide adenine dinucleotide - reduced + Ammonia | cytosol | 1.4.1.2, 1.4.1.3, 1.4.1.4 | k141_86_70 | -
GLMS_syn: L-glutamate ferredoxin oxidoreductase | 2-Oxoglutarate + 2 Reduced ferredoxin + L-Glutamine + 2 H+ => 2 Oxidized ferredoxin + 2 L-Glutamate | cytosol | 1.4.7.1 | k141_85_11 | -

Genes: k141_95_17, k141_246_3, k141_254_56, k141_254_57, k141_110_65, k141_95_12, k141_86_70, k141_85_11, k141_267_11, k141_148_4, k141_60_49, k141_60_50, k141_117_24, k141_60_111, k141_105_11, k141_105_12, k141_105_15, k141_105_13, k141_105_14, k141_105_16, k141_43_10, k141_43_11, k141_43_8, k141_280_33, k141_195_28, k141_47_131, k141_47_132, k141_47_134, k141_47_133, k141_95_18, k141_246_9